# Phosphatidylcholine Biosynthesis PC(24:0/16:0) (SMP0166775, PW168444)

Organism: Rattus norvegicus
Category: Metabolite Pathway / Metabolic
Propagated by homology from PW015872

## Summary
Phosphatidylcholines (PC) are a class of phospholipids that incorporate a phosphocholine headgroup into a diacylglycerol backbone. They are the most abundant phospholipid in eukaryotic cell membranes and has both structural and signalling roles. In eukaryotes, there exist two phosphatidylcholine biosynthesis pathways: the Kennedy pathway and the methylation pathway. The Kennedy pathway begins with the direct phosphorylation of free choline into phosphocholine followed by conversion into CDP-choline and subsequently phosphatidylcholine. It is the major synthesis route in animals. The methylation pathway involves the 3 successive methylations of phosphatidylethanolamine to form phosphatidylcholine. The first reaction of the Kennedy pathway involves the cytosol-localized enzyme choline/ethanolamine kinase catalyzing the conversion of choline into phosphocholine. Second, choline-phosphate cytidylyltransferase, localized to the endoplasmic reticulum membrane, catalyzes the conversion of phosphocholine to CDP-choline. Last, choline/ethanolaminephosphotransferase catalyzes phosphatidylcholine biosynthesis from CDP-choline. It requires either magnesium or manganese ions as cofactors. A parallel Kennedy pathway forms phosphatidylethanolamine from ethanolamine - the only difference being a different enzyme, ethanolamine-phosphate cytidylyltransferase, catalyzing the second step. Phosphatidylethanolamine is also synthesized from phosphatidylserine in the mitochondrial membrane by phosphatidylserine decarboxylase. Phosphatidylethanolamine funnels into the methylation pathway in which phosphatidylethanolamine N-methyltransferase (PEMT) then catalyzes three sequential N-methylation steps to convert phosphatidylethanolamine to phosphatidylcholine. PEMT uses S-adenosyl-L-methionine as a methyl donor.

## Proteins
Ethanolamine-phosphate cytidylyltransferase (Pcyt2, Q6AZ30); Ethanolamine-phosphate cytidylyltransferase (Pcyt2, O88637); Phosphatidylethanolamine N-methyltransferase (Pemt, Q08388); Phosphatidylethanolamine N-methyltransferase (Pemt, Q5BK89); Choline-phosphate cytidylyltransferase; Choline/ethanolamine kinase; Choline/EthanolaminePhosphoTransferase

## Genes in the diagram
Pcyt1b, Etnk2, Selenoi, Pisd

## Metabolites
Adenosine diphosphate; Adenosine triphosphate; Carbon dioxide; CDP-Choline; CDP-ethanolamine; Choline; Cytidine monophosphate; Cytidine triphosphate; DG(24:0/16:0/0:0); Ethanolamine; Hydrogen Ion; O-Phosphoethanolamine; PC(24:0/16:0); PE(24:0/16:0); PE-NMe(24:0/16:0); PE-NMe2(24:0/16:0); Phosphorylcholine; PS(24:0/16:0); Pyrophosphate; S-Adenosylhomocysteine; S-Adenosylmethionine

## Reactions among these elements
1. Ethanolamine + Adenosine triphosphate => O-Phosphoethanolamine + Adenosine diphosphate + Hydrogen Ion; catalysed by Choline/ethanolamine kinase (Chka)
2. Cytidine triphosphate + O-Phosphoethanolamine => Pyrophosphate + CDP-ethanolamine; catalysed by Ethanolamine-phosphate cytidylyltransferase (Pcyt2)
3. CDP-ethanolamine + DG(24:0/16:0/0:0) => Cytidine monophosphate + PE(24:0/16:0); catalysed by Choline/ethanolaminephosphotransferase
4. S-Adenosylmethionine + PE(24:0/16:0) => S-Adenosylhomocysteine + PE-NMe(24:0/16:0); catalysed by Phosphatidylethanolamine N-methyltransferase
5. PE-NMe(24:0/16:0) + S-Adenosylmethionine => PE-NMe2(24:0/16:0) + S-Adenosylhomocysteine; catalysed by Phosphatidylethanolamine N-methyltransferase
6. S-Adenosylmethionine + PE-NMe2(24:0/16:0) => S-Adenosylhomocysteine + PC(24:0/16:0); catalysed by Phosphatidylethanolamine N-methyltransferase
7. Choline + Adenosine triphosphate => Phosphorylcholine + Adenosine diphosphate; catalysed by Choline/ethanolamine kinase (Chka)
8. Phosphorylcholine + Cytidine triphosphate + Hydrogen Ion => CDP-Choline + Pyrophosphate; catalysed by Choline-phosphate cytidylyltransferase (Pcyt1a)
9. CDP-Choline + DG(24:0/16:0/0:0) => Cytidine monophosphate + Hydrogen Ion + PC(24:0/16:0); catalysed by Choline/ethanolaminephosphotransferase
10. Phosphorylcholine => CDP-Choline; catalysed by Choline-phosphate cytidylyltransferase A (Pcyt2)
11. PS(24:0/16:0) => PE(24:0/16:0) + Carbon dioxide; catalysed by Phosphatidylserine decarboxylase

## References
PMID 10493918, PMID 15489334, PMID 22673903, PMID 15057822, PMID 15632090